SRR9206507.asm1 (Gibbons-Lab/2021_microbiome_course_data): Starch and sucrose metabolism
Organism: an organism or community that the file does not name
9 reactions and 8 genes.
The model file names no subsystems; reactions are grouped by the subsystem or pathway that their identifiers have in BiGG, VMH, KEGG or MetaCyc, so a group may be only a fragment of its pathway.

1. Beta-glucosidase, EC 3.2.1.21, 3.2.1.74
   Cellobiose + H2O <-> 2 D-Glucose  (cytosol)
   Genes: k141_2_55 or k141_74_252

2. Maltose 6  phosphate glucosidase, EC 3.2.1.122
   H2O + Maltose 6'-phosphate <-> D-Glucose 6-phosphate + D-Glucose  (cytosol)

3. Beta-glucoside kinase
   ATP + Cellobiose + H2O -> ADP + D-Glucose 6-phosphate + D-Glucose + H+  (cytosol)
   Genes: k141_64_60

4. Glycogen synthase  ADPGlc   4 units
   4 ADPglucose -> 4 ADP + Glycogen 4 units linear glucan + 4 H+  (cytosol)

5. 1 4 alpha glucan branching enzyme  glyg4n   bglyg4n
   Glycogen 4 units linear glucan -> Branching glycogen 4 units  (cytosol)

6. Glycogen debranching enzyme  bglyg4n   glyg4n
   Branching glycogen 4 units -> Glycogen 4 units linear glucan  (cytosol)
   Genes: k141_2_43

7. Isoamylase
   Branching glycogen 4 units + H2O -> Maltotetraose  (cytosol)
   Genes: k141_2_43

8. Alpha glucosidase, EC 3.2.1.20
   H2O + Maltose -> 2 D-Glucose  (cytosol)
   Genes: k141_12_71 or k141_2_44 or k141_74_126

9. PGMT_2
   Beta D Glucose 1 phosphate -> D-Glucose 6-phosphate  (cytosol)
   Genes: k141_63_279

Genes: k141_2_55, k141_74_252, k141_64_60, k141_2_43, k141_12_71, k141_2_44, k141_74_126, k141_63_279